Peptidoglycan biosynthesis in Ruminococcaceae bacterium UBA6392
Subsystem of 1952413.0 (lanl/friendlyNets), a genome-scale metabolic model of Ruminococcaceae bacterium UBA6392. It holds 6 reactions and 5 genes.
The model file names no subsystems; reactions are grouped by the subsystem or pathway that their identifiers have in BiGG, VMH, KEGG or MetaCyc, so a group may be only a fragment of its pathway.

1. UDP-N-acetylmuramoyl-L-alanyl-D-glutamyl-L-lysine:alanyl-D-alanine (rxn03141_c0), EC 6.3.2.10
   Ala-Ala + UDP-N-acetylmuramoyl-L-alanyl-gamma-D-glutamyl-L-lysine + ATP → ADP + Phosphate + H+ + UDPMurAc(oyl-L-Ala-D-gamma-Glu-L-Lys-D-Ala-D-Ala)  (cytosol)
   Genes: MCX7657539.1

2. UDPMurAc(oyl-L-Ala-D-gamma-Glu-L-Lys-D-Ala-D-Ala):undecaprenyl-phosphate phospho-N-acetylmuramoyl-pentapeptide-transferase (rxn03903_c0), EC 2.7.8.13
   Undecaprenylphosphate + UDPMurAc(oyl-L-Ala-D-gamma-Glu-L-Lys-D-Ala-D-Ala) ⇌ MurAc(oyl-L-Ala-D-gamma-Glu-L-Lys-D-Ala-D-Ala)-diphospho- undecaprenol + UMP  (cytosol)
   Genes: MCX7658202.1 or MCX7657538.1

3. UDP-N-acetylmuramoyl-L-alanyl-gamma-D-glutamyl-meso-2,6-diaminopimeloyl-D-alanyl-D-alanine:undecaprenyl-phosphate phospho-N-acetylmuramoyl-pentapeptide-transferase (rxn03904_c0), EC 2.7.8.13
   UDP-N-acetylmuramoyl-L-alanyl-D-glutamyl-6-carboxy-L-lysyl-D-alanyl- D-alanine + Undecaprenylphosphate ⇌ UMP + Undecaprenyl-diphospho-N-acetylmuramoyl-L-alanyl-D-glutamyl-meso-2-6-diaminopimeloyl-D-alanyl-D-alanine  (cytosol)
   Genes: MCX7658202.1 or MCX7657538.1

4. UDP-N-acetyl-D-glucosamine:undecaprenyl-diphospho-N-acetylmuramoyl-L-alanyl-gamma-D-glutamyl-meso-2,6-diaminopimeloyl-D-alanyl-D-alanine 4-beta-N-acetylglucosaminlytransferase (rxn03408_c0), EC 2.4.1.227
   UDP-N-acetylglucosamine + Undecaprenyl-diphospho-N-acetylmuramoyl-L-alanyl-D-glutamyl-meso-2-6-diaminopimeloyl-D-alanyl-D-alanine ⇌ UDP + Undecaprenyl-diphospho-N-acetylmuramoyl--N-acetylglucosamine-L-ala-D-glu-meso-2-6-diaminopimeloyl-D-ala-D-ala  (cytosol)
   Genes: MCX7658204.1

5. UDP-N-acetyl-D-glucosamine:N-acetyl-alpha-D-muramyl(oyl-L-Ala-gamma-D-Glu-L-Lys-D-Ala-D-Ala)-diphosphoundecaprenol 4-beta-N-acetylglucosaminlytransferase (rxn03933_c0), EC 2.4.1.227
   UDP-N-acetylglucosamine + MurAc(oyl-L-Ala-D-gamma-Glu-L-Lys-D-Ala-D-Ala)-diphospho- undecaprenol ⇌ Undecaprenyl-diphospho-N-acetylmuramoyl-(N-acetylglucosamine)-L-alanyl-gamma-D-glutamyl-L-lysyl-D-alanyl-D-alanine + UDP  (cytosol)
   Genes: MCX7658204.1

6. Undecaprenyl-diphosphate phosphohydrolase (rxn03901_c0), EC 3.6.1.27
   H2O + Bactoprenyl diphosphate → Phosphate + 2 H+ + Undecaprenylphosphate  (cytosol)
   Genes: MCX7658659.1